Ubiquinone and other terpenoid-quinone biosynthesis in an organism or community that the file does not name
Subsystem of 2015_04_27_model (marichards/methanococcus), a genome-scale metabolic model of an organism or community that the file does not name. It holds 11 reactions and 7 genes.
The model file names no subsystems; reactions are grouped by the subsystem or pathway that their identifiers have in BiGG, VMH, KEGG or MetaCyc, so a group may be only a fragment of its pathway.

1. L-Tyrosine:2-oxoglutarate aminotransferase, EC 2.6.1.1, 2.6.1.9, 2.6.1.5, 2.6.1.57
   2-Oxoglutarate + L-Tyrosine <=> L-Glutamate + p-hydroxyphenylpyruvate  (cytosol)
   Genes: mmp1072 or (mmp1216 and mmp1527)
   KEGG R00734

2. chorismate pyruvate-lyase (4-hydroxybenzoate-forming), EC 4.1.3.40
   Chorismate => Pyruvate + 4-Hydroxybenzoate  (cytosol)
   Genes: mmp0543
   KEGG R01302

3. Octaprenyl-hydroxybenzoate decarboxylase, EC 4.1.1.-
   H + 3-Octaprenyl-4-hydroxybenzoate => CO2 + 2-Octaprenylphenol  (cytosol)
   Genes: mmp1288 and mmp1552
   KEGG R04986

4. O-succinylbenzoate-CoA synthase, EC 4.2.1.-, 4.2.1.113
   H2O + Succinylbenzoate <=> SHCHC  (cytosol)
   KEGG R04031

5. rxn03397_c0, EC 2.1.1.-
   S-Adenosyl-L-methionine + 2-Octaprenyl-6-methoxy-1_4-benzoquinone => H + S-Adenosyl-homocysteine + 2-Octaprenyl-3-methyl-6-methoxy-1_4-benzoquinone  (cytosol)
   Genes: mmp0497
   KEGG R04990

6. O-Succinylbenzoate:CoA ligase (AMP-forming), EC 6.2.1.26
   H + CoA + ATP + Succinylbenzoate <=> PPi + AMP + Succinylbenzoyl-CoA  (cytosol)
   KEGG R04030

7. rxn05024, EC 4.1.3.36
   H + Succinylbenzoyl-CoA => H2O + 1_4-Dihydroxy-2-naphthoyl-CoA  (cytosol)
   KEGG R07263

8. rxn05023, EC 3.1.2.-
   H2O + 1_4-Dihydroxy-2-naphthoyl-CoA => H + CoA + 1-4-Dihydroxy-2-naphthoate  (cytosol)
   KEGG R07262

9. Chorismate hydroxymutase, EC 5.4.4.2, 5.4.99.6
   Chorismate <=> Isochorismate  (cytosol)
   KEGG R01717

10. 2-succinyl-5-enolpyruvyl-6-hydroxy-3-cyclohexene-1-carboxylate, EC 2.2.1.9
   H + 2-Oxoglutarate + Isochorismate => CO2 + 2-Succinyl-5-enolpyruvyl-6-hydroxy-3-cyclohexene-1-carboxylate  (cytosol)
   KEGG R08165

11. 2-succinyl-6-hydroxy-2,4-cyclohexadiene-1-carboxylate synthase, EC 4.2.99.20
   2-Succinyl-5-enolpyruvyl-6-hydroxy-3-cyclohexene-1-carboxylate => Pyruvate + SHCHC  (cytosol)
   KEGG R08166

Genes: mmp1072, mmp1216, mmp1527, mmp0543, mmp1288, mmp1552, mmp0497